One subsystem of Path2Models BMID000000140513, a genome-scale metabolic model of Sus scrofa: 6 reactions and 5 genes.
The model assigns no subsystems; reactions are grouped by the KEGG pathway of their KEGG reaction, so a group may be only a fragment of its pathway. Arrows are two-way because the pipeline did not curate directions.

1. L-Glutamate:ammonia ligase (ADP-forming), EC 6.3.1.2
   H(+) + L-glutamine zwitterion + ADP + phosphate <-> NH4(+) + ATP + L-glutamate  (intracellular)
   Genes: GLUL or GLS2 or GLS2 or GLS

2. L-glutamate:NAD+ oxidoreductase (deaminating), EC 1.4.1.2, 1.4.1.3, 1.4.1.4
   H2O + NAD(+) + L-glutamate <-> H(+) + NADH(2-) + NH4(+) + 2-oxoglutarate  (intracellular)
   Genes: GLUD1

3. L-Glutamate:NADP+ oxidoreductase (deaminating), EC 1.4.1.13, 1.4.1.2, 1.4.1.3, 1.4.1.4
   H2O + NADP(+) + L-glutamate <-> H(+) + NH4(+) + 2-oxoglutarate + NADPH  (intracellular)
   Genes: GLUD1

4. L-glutamate:NAD+ oxidoreductase (transaminating), EC 1.4.1.14
   H(+) + NADH(2-) + 2-oxoglutarate + L-glutamine zwitterion <-> NAD(+) + 2 L-glutamate  (intracellular)
   Genes: GLUD1

5. L-Glutamate:NADP+ oxidoreductase (transaminating), EC 1.4.1.13
   H(+) + 2-oxoglutarate + L-glutamine zwitterion + NADPH <-> NADP(+) + 2 L-glutamate  (intracellular)
   Genes: GLUD1

6. Carbon-dioxide:ammonia ligase (ADP-forming,carbamate-phosphorylating), EC 6.3.4.16
   3 H(+) + carbamoyl phosphate(2-) + 2 ADP + phosphate <-> CO(2) + NH4(+) + H2O + 2 ATP  (intracellular)
   Genes: CPS1 or CPS1

Subsystem: Nitrogen metabolism